# Cardiolipin Biosynthesis CL(a-13:0/a-15:0/a-21:0/a-13:0)[rac] (SMP0360030)

Organism: Homo sapiens
Category: Metabolite Pathway / Metabolic

## Description
Cardiolipin (CL) is an important component of the inner mitochondrial membrane where it constitutes about 20% of the total lipid composition. It is essential for the optimal function of numerous enzymes that are involved in mitochondrial energy metabolism (Wikipedia). Cardiolipin biosynthesis occurs mainly in the mitochondria, but there also exists an alternative synthesis route for CDP-diacylglycerol that takes place in the endoplasmic reticulum. This second route may supplement this pathway. All membrane-localized enzymes are coloured dark green in the image. First, dihydroxyacetone phosphate (or glycerone phosphate) from glycolysis is used by the cytosolic enzyme glycerol-3-phosphate dehydrogenase [NAD(+)] to synthesize sn-glycerol 3-phosphate. Second, the mitochondrial outer membrane enzyme glycerol-3-phosphate acyltransferase esterifies an acyl-group to the sn-1 position of sn-glycerol 3-phosphate to form 1-acyl-sn-glycerol 3-phosphate (lysophosphatidic acid or LPA). Third, the enzyme 1-acyl-sn-glycerol-3-phosphate acyltransferase converts LPA into phosphatidic acid (PA or 1,2-diacyl-sn-glycerol 3-phosphate) by esterifying an acyl-group to the sn-2 position of the glycerol backbone. PA is then transferred to the inner mitochondrial membrane to continue cardiolipin synthesis. Fourth, magnesium-dependent phosphatidate cytidylyltransferase catalyzes the conversion of PA into CDP-diacylglycerol. Fifth, CDP-diacylglycerol--glycerol-3-phosphate 3-phosphatidyltransferase synthesizes phosphatidylglycerophosphate (PGP). Sixth, phosphatidylglycerophosphatase and protein-tyrosine phosphatase dephosphorylates PGP to form phosphatidylglycerol (PG). Last, cardiolipin synthase catalyzes the synthesis of cardiolipin by transferring a phosphatidyl group from a second CDP-diacylglycerol to PG. It requires a divalent metal cation cofactor.

## Proteins
Glycerol-3-phosphate dehydrogenase [NAD(+)], cytoplasmic (GPD1, P21695); 1-Acyl-sn-glycerol-3-phosphate acyltransferase epsilon (AGPAT5, Q9NUQ2); Phosphatidate cytidylyltransferase 2 (CDS2, O95674); CDP-diacylglycerol--glycerol-3-phosphate 3-phosphatidyltransferase, mitochondrial (PGS1, Q32NB8); Phosphatidylglycerophosphatase and protein-tyrosine phosphatase 1 (PTPMT1, Q8WUK0); Cardiolipin synthase (CRLS1, Q9UJA2); Glycerol-3-phosphate acyltransferase

## Genes in the diagram
GPAM

## Metabolites
Anteisopentadecanoyl-CoA; Anteisotridecanoyl-CoA; CDP-DG(a-13:0/a-15:0); CDP-DG(a-21:0/a-13:0); Coenzyme A; Cytidine monophosphate; Cytidine triphosphate; Dihydroxyacetone phosphate; Glycerol 3-phosphate; Hydrogen Ion; LysoPA(a-13:0/0:0); NAD; NADH; PA(a-13:0/a-15:0); PG(16:0/16:0); PGP(a-13:0/a-15:0); Phosphate; Pyrophosphate; Water

## Reactions among these elements
1. Dihydroxyacetone phosphate + NADH => Glycerol 3-phosphate + NAD; enzyme: Glycerol-3-phosphate dehydrogenase [NAD(+)], cytoplasmic (GPD1)
2. Anteisotridecanoyl-CoA + Glycerol 3-phosphate => Coenzyme A + LysoPA(a-13:0/0:0); enzyme: Glycerol-3-phosphate acyltransferase (GPAM)
3. LysoPA(a-13:0/0:0) + Anteisopentadecanoyl-CoA => PA(a-13:0/a-15:0) + Coenzyme A; enzyme: 1-Acyl-sn-glycerol-3-phosphate acyltransferase epsilon (AGPAT5)
4. Cytidine triphosphate + PA(a-13:0/a-15:0) => Pyrophosphate + CDP-DG(a-13:0/a-15:0); enzyme: Phosphatidate cytidylyltransferase 2 (CDS2)
5. CDP-DG(a-13:0/a-15:0) + Glycerol 3-phosphate => PGP(a-13:0/a-15:0) + Cytidine monophosphate; enzyme: CDP-diacylglycerol--glycerol-3-phosphate 3-phosphatidyltransferase, mitochondrial (PGS1)

## References
PMID 16678169, PMID 21173190, PMID 22409430, PMID 16460752, PMID 24549054, PMID 7772607, PMID 14702039, PMID 17974005